Methionine Metabolism in an organism or community that the file does not name
Subsystem of SRR9275248.asm1 (Gibbons-Lab/2021_microbiome_course_data), a genome-scale metabolic model of an organism or community that the file does not name. It holds 24 reactions and 17 genes.
The model file names no subsystems; reactions are grouped by the subsystem or pathway that their identifiers have in BiGG, VMH, KEGG or MetaCyc, so a group may be only a fragment of its pathway.

1. Acireductone dioxygenase (ARD_1), EC 1.13.11.54
   1,2-Dihydroxy-5-(methylthio)pent-1-en-3-one + O2 → 4-Methylthio-2-oxobutanoate + Formate + H+  (cytosol)
   Rhea 24504, 24505; KEGG R07364; MetaNetX MNXR95227

2. Methionine transaminase (ARAT), EC 2.6.1.5, 2.6.1.57
   4-Methylthio-2-oxobutanoate + L-Glutamate ⇌ 2-Oxoglutarate + H+ + L-Methionine  (cytosol)
   Genes: k141_31_330
   Rhea 25796, 25797; KEGG R07396; MetaNetX MNXR95923

3. Methionine adenosyltransferase (METAT), EC 2.5.1.6
   ATP + H2O + L-Methionine → S-Adenosyl-L-methionine + Phosphate + Diphosphate  (cytosol)
   Genes: k141_28_156
   Rhea 21080, 21081; KEGG R00177; MetaNetX MNXR101407

4. Homocysteine S-methyltransferase (HCYSMT), EC 2.1.1.10
   S-Adenosyl-L-methionine + L-Homocysteine → S-Adenosyl-L-homocysteine + H+ + L-Methionine  (cytosol)
   Genes: k141_28_234
   Rhea 21820, 21821; KEGG R00650; MetaNetX MNXR100577

5. S-adenosylhomocysteine nucleosidase (AHCYSNS), EC 3.2.2.9
   S-Adenosyl-L-homocysteine + H2O → Adenine + S-Ribosyl-L-homocysteine  (cytosol)
   Genes: k141_10_109 or k141_31_246
   Rhea 17805, 17806; KEGG R00194; MetaNetX MNXR95625

6. S-ribosylhomocysteine cleavage enzyme (RHCCE), EC 4.4.1.21
   S-Ribosyl-L-homocysteine → 4,5-dihydroxy-2,3-pentanedione + L-Homocysteine  (cytosol)
   Genes: k141_10_113
   Rhea 17753, 17754; KEGG R01291; MetaNetX MNXR104026

7. Cystathionine beta synthase (CYSTS), EC 4.2.1.22
   L-Homocysteine + L-Serine → L-Cystathionine + H2O  (cytosol)
   Genes: k141_10_116
   Rhea 10112, 10113; KEGG R01290; MetaNetX MNXR97019

8. Cystathionine g lyase (CYSTGL), EC 4.4.1.1
   L-Cystathionine + H2O → 2-Oxobutanoate + L-Cysteine + Ammonium  (cytosol)
   Genes: k141_10_115 or k141_31_21
   Rhea 14005, 14006; KEGG R01001; MetaNetX MNXR97012

9. Metb1 (rev) (METB1), EC 2.5.1.48
   O Acetyl L homoserine + L-Cysteine ⇌ Acetate + L-Cystathionine + H+  (cytosol)
   Genes: k141_10_115 or k141_31_21
   Rhea 30931, 30932; KEGG R03217; MetaNetX MNXR95637

10. HCYSS2
   Acetate + H+ + L-Homocysteine + Sulfite + Oxidized thioredoxin → O Acetyl L homoserine + Reduced thioredoxin + Thiosulfate  (cytosol)
   Genes: k141_11_12

11. O acetylhomoserine  thiol  lyase (AHSERL), EC 2.5.1.49
   O Acetyl L homoserine + Methanethiol → Acetate + H+ + L-Methionine  (cytosol)
   Genes: k141_11_12 or k141_31_65
   Rhea 10048, 10049; KEGG R00651; MetaNetX MNXR95634

12. Methionine g lyase (METGL), EC 4.4.1.11
   H2O + L-Methionine → 2-Oxobutanoate + Methanethiol + Ammonium  (cytosol)
   Genes: k141_10_115 or k141_11_12
   Rhea 23800, 23801; KEGG R00654; MetaNetX MNXR101474

13. O acetylhomoserine  thiol  lyase (AHSERL2), EC 2.5.1.49
   O Acetyl L homoserine + Hydrogen sulfide → Acetate + H+ + L-Homocysteine  (cytosol)
   Genes: k141_10_115 or k141_11_12 or k141_31_65
   Rhea 27822, 27823; KEGG R01287; MetaNetX MNXR95631

14. Methionine synthase (METS), EC 2.1.1.13
   5-Methyltetrahydrofolate + L-Homocysteine → H+ + L-Methionine + 5,6,7,8-Tetrahydrofolate  (cytosol)
   Genes: k141_9_34
   Rhea 11172, 11173; KEGG R00946; MetaNetX MNXR101481

15. 5 methyltetrahydropteroyltriglutamate homocysteine S methyltransferase (MHPGLUT), EC 2.1.1.14
   L-Homocysteine + 5 Methyltetrahydropteroyltri L glutamate C25H36N8O12 → Tetrahydropteroyltri L glutamate C24H34N8O12 + L-Methionine  (cytosol)
   Genes: k141_9_34
   Rhea 21196, 21197; KEGG R04405; MetaNetX MNXR101555

16. O succinylhomoserine lyase  H2S (SHSL2), EC 2.5.1.-, 2.5.1.48
   Hydrogen sulfide + O-Succinyl-L-homoserine ⇌ L-Homocysteine + Succinate + H+  (cytosol)
   Genes: k141_10_115 or k141_31_21
   Rhea 27826, 27827; KEGG R01288; MetaNetX MNXR104382

17. O-succinylhomoserine lyase (H2S) (SHSL2r), EC 2.5.1.-, 2.5.1.48
   Hydrogen sulfide + O-Succinyl-L-homoserine ⇌ H+ + L-Homocysteine + Succinate  (cytosol)
   Genes: k141_10_115 or k141_11_12 or k141_31_20
   Rhea 27826, 27827; KEGG R01288; MetaNetX MNXR104382

18. L-methionine-S-oxide reductase (METSOXR1), EC 1.8.4.13, 1.8.4.14
   L-Methionine Sulfoxide + Reduced thioredoxin → H2O + L-Methionine + Oxidized thioredoxin  (cytosol)
   Genes: k141_12_50
   KEGG R02025; MetaNetX MNXR101484

19. L-methionine-R-sulfoxide reductase (METSOXR2), EC 1.8.4.14
   L-methionine-R-sulfoxide + Reduced thioredoxin → H2O + L-Methionine + Oxidized thioredoxin  (cytosol)
   Genes: k141_12_50
   KEGG R07608; MetaNetX MNXR138594

20. Cystathionine b-lyase (CYSTL), EC 4.4.1.8
   L-Cystathionine + H2O → L-Homocysteine + Ammonium + Pyruvate  (cytosol)
   Genes: k141_10_1 or k141_10_115 or k141_31_21 or k141_31_265
   Rhea 13965, 13966; KEGG R01286; MetaNetX MNXR96469

21. O-succinylhomoserine lyase (L-cysteine) (SHSL1), EC 2.5.1.48
   L-Cysteine + O-Succinyl-L-homoserine → L-Cystathionine + H+ + Succinate  (cytosol)
   Genes: k141_10_115 or k141_11_12 or k141_31_21 or k141_31_65
   Rhea 20397, 20398; KEGG R03260; MetaNetX MNXR104380

22. Homoserine O trans acetylase (HSERTA), EC 2.3.1.31
   Acetyl-CoA + L-Homoserine → O Acetyl L homoserine + CoA  (cytosol)
   Genes: k141_11_12 or k141_31_292
   Rhea 13701, 13702; KEGG R01776; MetaNetX MNXR100736

23. Homoserine O-succinyltransferase (HSST), EC 2.3.1.46
   L-Homoserine + Succinyl-CoA → CoA + O-Succinyl-L-homoserine  (cytosol)
   Genes: k141_31_292
   Rhea 22008, 22009; KEGG R01777; MetaNetX MNXR100741

24. O succinylhomoserine lyase  elimination   reversible (SHSL4r), EC 2.5.1.48, 4.2.99.9
   H2O + O-Succinyl-L-homoserine → 2-Oxobutanoate + H+ + Ammonium + Succinate  (cytosol)
   Genes: k141_10_115 or k141_31_21
   KEGG R00999; MetaNetX MNXR104384

Genes: k141_10_109, k141_31_246, k141_11_12, k141_31_65, k141_10_115, k141_31_330, k141_31_21, k141_10_1, k141_31_265, k141_10_116, k141_28_234, k141_31_292, k141_28_156, k141_9_34, k141_12_50, k141_10_113, k141_31_20